A KEGG organism pathway
Organism: Bradyrhizobium sp. I71 (Prokaryotes > Bacteria > Alphaproteobacteria > Bradyrhizobium)
The steps and any description are KEGG's general ones. This genome's genes are matched to them by orthology.
Only part of this genome's gene assignments is listed here.

## Genes
  pnp (FJV43_16005): polyribonucleotide nucleotidyltransferase [K00962; EC 2.7.7.8]
  eno (FJV43_36845): enolase 1/2/3 [K01689; EC 4.2.1.11]
  rho (FJV43_16845): transcription termination factor Rho [K03628]
  recQ (FJV43_19760): ATP-dependent DNA helicase RecQ [K03654; EC 5.6.2.4]
  hfq (FJV43_35430): host factor-I protein [K03666]
  dnaK (FJV43_16625): molecular chaperone DnaK [K04043]
  groL (FJV43_04230): chaperonin GroEL [K04077; EC 5.6.1.7]
  groL (FJV43_22275): chaperonin GroEL [K04077; EC 5.6.1.7]
  FJV43_17820: RNA pyrophosphohydrolase [K08311; EC 3.6.1.-]
  rnr (FJV43_01155): ribonuclease R [K12573; EC 3.1.13.1]
  FJV43_00265: ribonuclease J [K12574; EC 3.1.-.-]
  ppk2 (FJV43_26685): polyphosphate kinase [K22468; EC 2.7.4.34]
  ppk2 (FJV43_27475): polyphosphate kinase [K22468; EC 2.7.4.34]

The pathway described above: RNA degradation - Bradyrhizobium sp. I71
KEGG pathway brai03018
Class: Genetic Information Processing > Folding, sorting and degradation
